Cardiolipin Biosynthesis CL(11:0/i-16:0/18:2(9Z,11Z)/i-24:0) (SMP0188220)

Organism: Homo sapiens
Category: Metabolite Pathway / Metabolic

Summary:
Cardiolipin (CL) is an important component of the inner mitochondrial membrane where it constitutes about 20% of the total lipid composition. It is essential for the optimal function of numerous enzymes that are involved in mitochondrial energy metabolism (Wikipedia). Cardiolipin biosynthesis occurs mainly in the mitochondria, but there also exists an alternative synthesis route for CDP-diacylglycerol that takes place in the endoplasmic reticulum. This second route may supplement this pathway. All membrane-localized enzymes are coloured dark green in the image. First, dihydroxyacetone phosphate (or glycerone phosphate) from glycolysis is used by the cytosolic enzyme glycerol-3-phosphate dehydrogenase [NAD(+)] to synthesize sn-glycerol 3-phosphate. Second, the mitochondrial outer membrane enzyme glycerol-3-phosphate acyltransferase esterifies an acyl-group to the sn-1 position of sn-glycerol 3-phosphate to form 1-acyl-sn-glycerol 3-phosphate (lysophosphatidic acid or LPA). Third, the enzyme 1-acyl-sn-glycerol-3-phosphate acyltransferase converts LPA into phosphatidic acid (PA or 1,2-diacyl-sn-glycerol 3-phosphate) by esterifying an acyl-group to the sn-2 position of the glycerol backbone. PA is then transferred to the inner mitochondrial membrane to continue cardiolipin synthesis. Fourth, magnesium-dependent phosphatidate cytidylyltransferase catalyzes the conversion of PA into CDP-diacylglycerol. Fifth, CDP-diacylglycerol--glycerol-3-phosphate 3-phosphatidyltransferase synthesizes phosphatidylglycerophosphate (PGP). Sixth, phosphatidylglycerophosphatase and protein-tyrosine phosphatase dephosphorylates PGP to form phosphatidylglycerol (PG). Last, cardiolipin synthase catalyzes the synthesis of cardiolipin by transferring a phosphatidyl group from a second CDP-diacylglycerol to PG. It requires a divalent metal cation cofactor.

Proteins:
Glycerol-3-phosphate dehydrogenase [NAD(+)], cytoplasmic (GPD1, P21695); 1-Acyl-sn-glycerol-3-phosphate acyltransferase epsilon (AGPAT5, Q9NUQ2); Phosphatidate cytidylyltransferase 2 (CDS2, O95674); CDP-diacylglycerol--glycerol-3-phosphate 3-phosphatidyltransferase, mitochondrial (PGS1, Q32NB8); Phosphatidylglycerophosphatase and protein-tyrosine phosphatase 1 (PTPMT1, Q8WUK0); Cardiolipin synthase (CRLS1, Q9UJA2); Glycerol-3-phosphate acyltransferase

Genes in the diagram:
GPAM

Metabolites:
CDP-DG(18:2(9Z,11Z)/i-24:0); Coenzyme A; Cytidine monophosphate; Cytidine triphosphate; Dihydroxyacetone phosphate; Glycerol 3-phosphate; Hydrogen Ion; Isohexadecanoyl-CoA; NAD; NADH; PG(16:0/16:0); Phosphate; Pyrophosphate; Undecanoyl-CoA; Water

Reactions among these elements:
1. Dihydroxyacetone phosphate + NADH => Glycerol 3-phosphate + NAD; catalyst: Glycerol-3-phosphate dehydrogenase [NAD(+)], cytoplasmic (GPD1)

References:
PMID 16678169, PMID 21173190, PMID 22409430, PMID 18238778, PMID 16460752, PMID 24549054, PMID 7772607, PMID 14702039, PMID 17974005